One subsystem of AGORA2 Staphylococcus aureus subsp aureus 21178, a genome-scale metabolic model of Staphylococcus aureus subsp aureus 21178, version 2.01: 161 reactions and 22 genes (part 1 of 2).

1. 14-methyl-hexa-decanoyl-ACP[acyl-carrier-protein] transferase, EC 2.3.1.180
   14-methyl-hexa-decanoyl-ACP + CoA ⇌ acyl carrier protein + fa12coa,Anteiso-C17:0 CoA Anteisoheptadecanoyl-CoA  (cytosol)
   Genes: SA21178_RS17770
   MetaNetX MNXR53361

2. 2-methylbutanoyl-CoA[acyl-carrier-protein] transferase, EC 2.3.1.180
   2-methylbutanoyl-CoA(4-) + acyl carrier protein ⇌ 2-methylbutanoyl-ACP,2-methylbutyryl-ACP + CoA  (cytosol)
   Genes: SA21178_RS17770
   MetaNetX MNXR53357

3. 12-methyl-tetra-decanoyl-ACP[acyl-carrier-protein] transferase, EC 2.3.1.180
   12-methyl-tetra-decanoyl-ACP + CoA ⇌ acyl carrier protein + fa4coa,Anteiso-C15:0 CoA Anteisopentadecanoyl-CoA  (cytosol)
   Genes: SA21178_RS17770
   MetaNetX MNXR53360

4. 2-methylpropionyl-CoA[acyl-carrier-protein] transferase, EC 2.3.1.180
   acyl carrier protein + isobutyryl-CoA(4-) ⇌ 2-methylpropionyl-ACP,isobutyryl-ACP + CoA  (cytosol)
   Genes: SA21178_RS17770
   MetaNetX MNXR53359

5. 14-methyl-pentadecanoyl-ACP[acyl-carrier-protein] transferase, EC 2.3.1.180
   14-methyl-pentadecanoyl-ACP + CoA ⇌ acyl carrier protein + fa6coa,Iso-C16:0 CoA Isohexadecanoyl-CoA  (cytosol)
   Genes: SA21178_RS17770
   MetaNetX MNXR53365

6. 15-methyl-hexa-decanoyl-ACP[acyl-carrier-protein] transferase, EC 2.3.1.180
   15-methyl-hexa-decanoyl-ACP + CoA ⇌ acyl carrier protein + fa11coa, Iso-C17:0 CoA Isoheptadecanoyl-CoA  (cytosol)
   Genes: SA21178_RS17770
   MetaNetX MNXR53363

7. 13-methyl-tetra-decanoyl-ACP[acyl-carrier-protein] transferase, EC 2.3.1.180
   13-methyl-tetra-decanoyl-ACP + CoA ⇌ acyl carrier protein + fa3coa,Iso-C15:0 CoA Isopentadecanoyl-CoA  (cytosol)
   Genes: SA21178_RS17770
   MetaNetX MNXR53362

8. 12-methyl-tridecanoyl-ACP[acyl-carrier-protein] transferase, EC 2.3.1.180
   12-methyl-tridecanoyl-ACP + CoA ⇌ acyl carrier protein + fa1coa,Iso-C14:0 CoA Isotetradecanoyl-CoA  (cytosol)
   Genes: SA21178_RS17770
   MetaNetX MNXR53364

9. 3-methylbutanoyl-CoA[acyl-carrier-protein] transferase, EC 2.3.1.180
   acyl carrier protein + Isovaleryl-CoA ⇌ 3-methylbutanoyl-ACP,isovaleryl-ACP + CoA  (cytosol)
   Genes: SA21178_RS17770
   MetaNetX MNXR53358

10. hexadecanoyl-ACP[acyl-carrier-protein] transferase, EC 2.3.1.180
   CoA + Palmitoyl-ACP (n-C16:0ACP) ⇌ acyl carrier protein + Palmitoyl-CoA (n-C16:0CoA)  (cytosol)
   Genes: SA21178_RS17770
   MetaNetX MNXR78083

11. stearyl-ACP[acyl-carrier-protein] transferase, EC 2.3.1.180
   CoA + Octadecanoyl-ACP (n-C18:0ACP) ⇌ acyl carrier protein + Stearoyl-CoA (n-C18:0CoA)  (cytosol)
   Genes: SA21178_RS17770
   MetaNetX MNXR53368

12. tetradecanoyl-ACP[acyl-carrier-protein] transferase, EC 2.3.1.180
   CoA + Myristoyl-ACP (n-C14:0ACP) ⇌ acyl carrier protein + Tetradecanoyl-CoA (n-C14:0CoA)  (cytosol)
   Genes: SA21178_RS17770
   MetaNetX MNXR53366

13. myristoyl-1-acylglycerol-3-phosphate O-acyltransferase, EC 2.3.1.51
   1-tetradecanoyl-sn-glycerol 3-phosphate + Tetradecanoyl-CoA (n-C14:0CoA) → CoA + 1,2-ditetradecanoyl-sn-glycerol 3-phosphate  (cytosol)
   Genes: SA21178_RS16995
   MetaNetX MNXR94333

14. CDP-diacylglycerol synthetase (n-C14:0), EC 2.7.7.41
   CTP + H+ + 1,2-ditetradecanoyl-sn-glycerol 3-phosphate → CDP-1,2-ditetradecanoylglycerol + Diphosphate  (cytosol)
   Genes: SA21178_RS17595
   MetaNetX MNXR82152

15. Phosphatidylglycerol synthase (n-C14:0), EC 2.7.8.5
   CDP-1,2-ditetradecanoylglycerol + Glycerol 3-phosphate → CMP + H+ + Phosphatidylglycerophosphate (ditetradecanoyl, n-C14:0)  (cytosol)
   Genes: SA21178_RS17485
   MetaNetX MNXR69693

16. stearoyl-1-acylglycerol-3-phosphate O-acyltransferase, EC 2.3.1.51
   1-octadecanoyl-sn-glycerol 3-phosphate + Stearoyl-CoA (n-C18:0CoA) → CoA + 1,2-dioctadecanoyl-sn-glycerol 3-phosphate  (cytosol)
   Genes: SA21178_RS16995
   MetaNetX MNXR94334

17. CDP-diacylglycerol synthetase (n-C18:0), EC 2.7.7.41
   CTP + H+ + 1,2-dioctadecanoyl-sn-glycerol 3-phosphate → CDP-1,2-dioctadecanoylglycerol + Diphosphate  (cytosol)
   Genes: SA21178_RS17595
   MetaNetX MNXR82154

18. Phosphatidylglycerol synthase (n-C18:0), EC 2.7.8.5
   CDP-1,2-dioctadecanoylglycerol + Glycerol 3-phosphate → CMP + H+ + Phosphatidylglycerophosphate (dioctadecanoyl, n-C18:0)  (cytosol)
   Genes: SA21178_RS17485
   MetaNetX MNXR69698

19. phosphatidylglycerol phosphate phosphatase (n-C18:0), EC 3.1.3.27
   H2O + Phosphatidylglycerophosphate (dioctadecanoyl, n-C18:0) → Phosphatidylglycerol (dioctadecanoyl, n-C18:0) + phosphate  (cytosol)
   MetaNetX MNXR69686

20. stearoyl-cardiolipin synthase, EC 2.7.8.-
   2 Phosphatidylglycerol (dioctadecanoyl, n-C18:0) ⇌ cardiolipin (tetraoctadecanoyl, n-C18:0) + Glycerol  (cytosol)
   Genes: SA21178_RS17995 or SA21178_RS05100
   MetaNetX MNXR80555

21. myristoyl-cardiolipin synthase, EC 2.7.8.-
   2 Phosphatidylglycerol (ditetradecanoyl, n-C14:0) ⇌ cardiolipin (tetratetradecanoyl, n-C14:0) + Glycerol  (cytosol)
   Genes: SA21178_RS05100 or SA21178_RS17995
   MetaNetX MNXR94338

22. palmitoyl-cardiolipin synthase, EC 2.7.8.-
   2 Phosphatidylglycerol (dihexadecanoyl, n-C16:0) ⇌ cardiolipin (tetrahexadecanoyl, n-C16:0) + Glycerol  (cytosol)
   Genes: SA21178_RS17995 or SA21178_RS05100
   MetaNetX MNXR80553

23. anteisopentadecanoyl-cardiolipin synthase, EC 2.7.8.-
   2 Phosphatidylglycerol (12-methyl-tetradecanoyl, anteiso-C15) ⇌ cardiolipin (12-methyl-tetradecanoyl, anteiso-C15) + Glycerol  (cytosol)
   Genes: SA21178_RS17995 or SA21178_RS05100
   MetaNetX MNXR80560

24. anteisoheptadecanoyl-cardiolipin synthase, EC 2.7.8.-
   2 Phosphatidylglycerol (14-methyl-hexadecanoyl, anteiso-C17) ⇌ cardiolipin (14-methyl-hexadecanoyl, anteiso-C17) + Glycerol  (cytosol)
   Genes: SA21178_RS17995 or SA21178_RS05100
   MetaNetX MNXR80557

25. isotetradecanoyl-cardiolipin synthase, EC 2.7.8.-
   2 Phosphatidylglycerol (12-methyltridecanoyl, iso-C14) ⇌ cardiolipin (12-methyl-tridecanoyl, iso-C14) + Glycerol  (cytosol)
   Genes: SA21178_RS17995 or SA21178_RS05100
   MetaNetX MNXR80558

26. isopentadecanoyl-cardiolipin synthase, EC 2.7.8.-
   2 Phosphatidylglycerol (13-methyltetradecanoyl, iso-C15) ⇌ cardiolipin (13-methyl-tetradecanoyl, iso-C15) + Glycerol  (cytosol)
   Genes: SA21178_RS17995 or SA21178_RS05100
   MetaNetX MNXR80559

27. isohexadecanoyl-cardiolipin synthase, EC 2.7.8.-
   2 Phosphatidylglycerol (14-methylpentadecanoyl, iso-C16) ⇌ cardiolipin (14-methyl-pentadecanoyl, iso-C16) + Glycerol  (cytosol)
   Genes: SA21178_RS17995 or SA21178_RS05100
   MetaNetX MNXR80561

28. isoheptadecanoyl-cardiolipin synthase, EC 2.7.8.-
   2 Phosphatidylglycerol (15-methyl-hexadecanoyl, iso-C17) ⇌ cardiolipin (15-methyl-hexadecanoyl, iso-C17) + Glycerol  (cytosol)
   Genes: SA21178_RS17995 or SA21178_RS05100
   MetaNetX MNXR80556

29. Glycerol Kinase, EC 2.7.1.30
   ATP + Glycerol → ADP + Glycerol 3-phosphate + H+  (cytosol)
   Genes: SA21178_RS17405
   Rhea 21647; KEGG R00847; MetaNetX MNXR100348

30. glycerol-3-phosphate acyltransferase (C12:0), EC 2.3.1.15
   Dodecanoyl-ACP (n-C12:0ACP) + Glycerol 3-phosphate → 1-acyl-sn-glycerol 3-phosphate(2-) + acyl carrier protein  (cytosol)
   Genes: SA21178_RS17775 and SA21178_RS13380
   MetaNetX MNXR55513

31. 1-tetradecanoyl-sn-glycerol 3-phosphate O-acyltransferase (n-C12:0), EC 2.3.1.51
   1-acyl-sn-glycerol 3-phosphate(2-) + Dodecanoyl-ACP (n-C12:0ACP) → acyl carrier protein + 1,2-didodecanoyl-sn-glycerol 3-phosphate  (cytosol)
   Genes: SA21178_RS16995
   MetaNetX MNXR68311

32. CDP-diacylglycerol synthetase (n-C12:0), EC 2.7.7.41
   CTP + H+ + 1,2-didodecanoyl-sn-glycerol 3-phosphate → CDP-1,2-didodecanoylglycerol + Diphosphate  (cytosol)
   Genes: SA21178_RS17595
   MetaNetX MNXR68647

33. Phosphatidylglycerol synthase (n-C12:0), EC 2.7.8.5
   CDP-1,2-didodecanoylglycerol + Glycerol 3-phosphate → CMP + H+ + Phosphatidylglycerophosphate (didodecanoyl, n-C12:0)  (cytosol)
   Genes: SA21178_RS17485
   MetaNetX MNXR69692

34. Lysophospholipase L1 (2-acylglycerophosphotidate, n-C12:0), EC 3.1.1.5
   1-acyl-sn-glycerol 3-phosphate(2-) + H2O → laurate + Glycerol 3-phosphate + H+  (cytosol)
   Genes: SA21178_RS17395 or SA21178_RS13360
   MetaNetX MNXR3269

35. glycerol-3-phosphate acyltransferase (C14:0), EC 2.3.1.15
   Glycerol 3-phosphate + Myristoyl-ACP (n-C14:0ACP) → 1-tetradecanoyl-sn-glycerol 3-phosphate + acyl carrier protein  (cytosol)
   Genes: SA21178_RS13380 and SA21178_RS17775
   MetaNetX MNXR69065

36. 1-tetradecanoyl-sn-glycerol 3-phosphate O-acyltransferase (n-C14:0), EC 2.3.1.51
   1-tetradecanoyl-sn-glycerol 3-phosphate + Myristoyl-ACP (n-C14:0ACP) → acyl carrier protein + 1,2-ditetradecanoyl-sn-glycerol 3-phosphate  (cytosol)
   Genes: SA21178_RS16995
   MetaNetX MNXR81582

37. Lysophospholipase L1 (2-acylglycerophosphotidate, n-C14:0), EC 3.1.1.5
   1-tetradecanoyl-sn-glycerol 3-phosphate + H2O → Glycerol 3-phosphate + H+ + tetradecanoate (n-C14:0)  (cytosol)
   Genes: SA21178_RS13360 or SA21178_RS17395
   MetaNetX MNXR3270

38. glycerol-3-phosphate acyltransferase (C14:1), EC 2.3.1.15
   Glycerol 3-phosphate + cis-tetradec-7-enoyl-[acyl-carrier protein] (n-C14:1) → 1-tetradec-7-enoyl-sn-glycerol 3-phosphate + acyl carrier protein  (cytosol)
   Genes: SA21178_RS13380 and SA21178_RS17775
   MetaNetX MNXR69066

39. 1-tetradec-7-enoyl-sn-glycerol 3-phosphate O-acyltransferase (n-C14:1), EC 2.3.1.51
   1-tetradec-7-enoyl-sn-glycerol 3-phosphate + cis-tetradec-7-enoyl-[acyl-carrier protein] (n-C14:1) → acyl carrier protein + 1,2-ditetradec-7-enoyl-sn-glycerol 3-phosphate  (cytosol)
   Genes: SA21178_RS16995
   MetaNetX MNXR68313

40. CDP-diacylglycerol synthetase (n-C14:1), EC 2.7.7.41
   CTP + H+ + 1,2-ditetradec-7-enoyl-sn-glycerol 3-phosphate → CDP-1,2-ditetradec-7-enoylglycerol + Diphosphate  (cytosol)
   Genes: SA21178_RS17595
   MetaNetX MNXR68649

41. Phosphatidylglycerol synthase (n-C14:1), EC 2.7.8.5
   CDP-1,2-ditetradec-7-enoylglycerol + Glycerol 3-phosphate → CMP + H+ + Phosphatidylglycerophosphate (ditetradec-7-enoyl, n-C14:1)  (cytosol)
   Genes: SA21178_RS17485
   MetaNetX MNXR69694

42. Lysophospholipase L1 (2-acylglycerophosphotidate, n-C14:1), EC 3.1.1.5
   1-tetradec-7-enoyl-sn-glycerol 3-phosphate + H2O → Glycerol 3-phosphate + H+ + tetradecenoate (n-C14:1)  (cytosol)
   Genes: SA21178_RS17395 or SA21178_RS13360
   MetaNetX MNXR69333

43. glycerol-3-phosphate acyltransferase (C16:0), EC 2.3.1.15
   Glycerol 3-phosphate + Palmitoyl-ACP (n-C16:0ACP) → 1-hexadecanoyl-sn-glycerol 3-phosphate + acyl carrier protein  (cytosol)
   Genes: SA21178_RS17775 and SA21178_RS13380
   MetaNetX MNXR69067

44. palmitoyl-1-acylglycerol-3-phosphate O-acyltransferase, EC 2.3.1.51
   1-hexadecanoyl-sn-glycerol 3-phosphate + Palmitoyl-CoA (n-C16:0CoA) → CoA + 1,2-dihexadecanoyl-sn-glycerol 3-phosphate  (cytosol)
   Genes: SA21178_RS16995
   MetaNetX MNXR94332

45. CDP-diacylglycerol synthetase (n-C16:0), EC 2.7.7.41
   CTP + H+ + 1,2-dihexadecanoyl-sn-glycerol 3-phosphate → CDP-1,2-dihexadecanoylglycerol + Diphosphate  (cytosol)
   Genes: SA21178_RS17595
   MetaNetX MNXR82153

46. Phosphatidylglycerol synthase (n-C16:0), EC 2.7.8.5
   CDP-1,2-dihexadecanoylglycerol + Glycerol 3-phosphate → CMP + H+ + Phosphatidylglycerophosphate (dihexadecanoyl, n-C16:0)  (cytosol)
   Genes: SA21178_RS17485
   MetaNetX MNXR69695

47. 1-hexadecanoyl-sn-glycerol 3-phosphate O-acyltransferase (n-C16:0), EC 2.3.1.51
   1-hexadecanoyl-sn-glycerol 3-phosphate + Palmitoyl-ACP (n-C16:0ACP) → acyl carrier protein + 1,2-dihexadecanoyl-sn-glycerol 3-phosphate  (cytosol)
   Genes: SA21178_RS16995
   MetaNetX MNXR81583

48. Lysophospholipase L1 (2-acylglycerophosphotidate, n-C16:0), EC 3.1.1.5
   1-hexadecanoyl-sn-glycerol 3-phosphate + H2O → Glycerol 3-phosphate + H+ + Hexadecanoate (n-C16:0)  (cytosol)
   Genes: SA21178_RS13360 or SA21178_RS17395
   MetaNetX MNXR69334

49. glycerol-3-phosphate acyltransferase (C16:1), EC 2.3.1.15
   Glycerol 3-phosphate + cis-hexadec-9-enoyl-[acyl-carrier protein] (n-C16:1) → 1-hexadec-9-enoyl-sn-glycerol 3-phosphate + acyl carrier protein  (cytosol)
   Genes: SA21178_RS17775 and SA21178_RS13380
   MetaNetX MNXR82925

50. 1-hexadec-7-enoyl-sn-glycerol 3-phosphate O-acyltransferase (n-C16:1), EC 2.3.1.51
   1-hexadec-9-enoyl-sn-glycerol 3-phosphate + cis-hexadec-9-enoyl-[acyl-carrier protein] (n-C16:1) → acyl carrier protein + 1,2-dihexadec-9-enoyl-sn-glycerol 3-phosphate  (cytosol)
   Genes: SA21178_RS16995
   MetaNetX MNXR81585

51. CDP-diacylglycerol synthetase (n-C16:1), EC 2.7.7.41
   CTP + H+ + 1,2-dihexadec-9-enoyl-sn-glycerol 3-phosphate → CDP-1,2-dihexadec-9-enoylglycerol + Diphosphate  (cytosol)
   Genes: SA21178_RS17595
   MetaNetX MNXR68652

52. Phosphatidylglycerol synthase (n-C16:1), EC 2.7.8.5
   CDP-1,2-dihexadec-9-enoylglycerol + Glycerol 3-phosphate → CMP + H+ + Phosphatidylglycerophosphate (dihexadec-9-enoyl, n-C16:1)  (cytosol)
   Genes: SA21178_RS17485
   MetaNetX MNXR69697

53. Lysophospholipase L1 (2-acylglycerophosphotidate, n-C16:1), EC 3.1.1.5
   1-hexadec-9-enoyl-sn-glycerol 3-phosphate + H2O → Glycerol 3-phosphate + H+ + Hexadecenoate (n-C16:1)  (cytosol)
   Genes: SA21178_RS17395 or SA21178_RS13360
   MetaNetX MNXR80380

54. glycerol-3-phosphate acyltransferase (C18:0), EC 2.3.1.15
   Glycerol 3-phosphate + Octadecanoyl-ACP (n-C18:0ACP) → 1-octadecanoyl-sn-glycerol 3-phosphate + acyl carrier protein  (cytosol)
   Genes: SA21178_RS13380 and SA21178_RS17775
   MetaNetX MNXR82926

55. 1-octadecanoyl-sn-glycerol 3-phosphate O-acyltransferase (n-C18:0), EC 2.3.1.51
   1-octadecanoyl-sn-glycerol 3-phosphate + Octadecanoyl-ACP (n-C18:0ACP) → acyl carrier protein + 1,2-dioctadecanoyl-sn-glycerol 3-phosphate  (cytosol)
   Genes: SA21178_RS16995
   MetaNetX MNXR81586

56. Phosphatidate phosphatase (n-C18:0), EC 3.1.3.4
   H2O + 1,2-dioctadecanoyl-sn-glycerol 3-phosphate → 1,2-Diacyl-sn-glycerol (dioctadecanoyl, n-C18:0) + phosphate  (cytosol)
   MetaNetX MNXR94236

57. diacylglycerol kinase (n-C18:0), EC 2.7.1.107
   1,2-Diacyl-sn-glycerol (dioctadecanoyl, n-C18:0) + ATP → ADP + H+ + 1,2-dioctadecanoyl-sn-glycerol 3-phosphate  (cytosol)
   Genes: SA21178_RS04215
   MetaNetX MNXR94183

58. Lysophospholipase L1 (2-acylglycerophosphotidate, n-C18:0), EC 3.1.1.5
   1-octadecanoyl-sn-glycerol 3-phosphate + H2O → Glycerol 3-phosphate + H+ + octadecanoate (n-C18:0)  (cytosol)
   Genes: SA21178_RS13360 or SA21178_RS17395
   MetaNetX MNXR69336

59. glycerol-3-phosphate acyltransferase (C18:1), EC 2.3.1.15
   Glycerol 3-phosphate + cis-octadec-11-enoyl-[acyl-carrier protein] (n-C18:1) → 1-octadec-11-enoyl-sn-glycerol 3-phosphate + acyl carrier protein  (cytosol)
   Genes: SA21178_RS17775 and SA21178_RS13380
   MetaNetX MNXR82928

60. 1-octadec-7-enoyl-sn-glycerol 3-phosphate O-acyltransferase (n-C18:1), EC 2.3.1.51
   1-octadec-11-enoyl-sn-glycerol 3-phosphate + cis-octadec-11-enoyl-[acyl-carrier protein] (n-C18:1) → acyl carrier protein + 1,2-dioctadec-11-enoyl-sn-glycerol 3-phosphate  (cytosol)
   Genes: SA21178_RS16995
   MetaNetX MNXR81588

61. CDP-diacylglycerol synthetase (n-C18:1), EC 2.7.7.41
   CTP + H+ + 1,2-dioctadec-11-enoyl-sn-glycerol 3-phosphate → CDP-1,2-dioctadec-11-enoylglycerol + Diphosphate  (cytosol)
   Genes: SA21178_RS17595
   MetaNetX MNXR68654

62. Phosphatidylglycerol synthase (n-C18:1), EC 2.7.8.5
   CDP-1,2-dioctadec-11-enoylglycerol + Glycerol 3-phosphate → CMP + H+ + Phosphatidylglycerophosphate (dioctadec-11-enoyl, n-C18:1)  (cytosol)
   Genes: SA21178_RS17485
   MetaNetX MNXR69699

63. Lysophospholipase L1 (2-acylglycerophosphotidate, n-C18:1), EC 3.1.1.5
   1-octadec-11-enoyl-sn-glycerol 3-phosphate + H2O → Glycerol 3-phosphate + H+ + octadecenoate (n-C18:1)  (cytosol)
   Genes: SA21178_RS17395 or SA21178_RS13360
   MetaNetX MNXR69337

64. anteisopentadecanoyl-glycerol-3-phosphate O-acyltransferase, EC 2.3.1.15
   fa4coa,Anteiso-C15:0 CoA Anteisopentadecanoyl-CoA + Glycerol 3-phosphate + H+ → 1-anteisopentadecanoyl-sn-glycerol 3-phosphate (12-methyl-tetradecanoyl, anteiso-C15) + CoA  (cytosol)
   Genes: SA21178_RS17775 and SA21178_RS13380
   MetaNetX MNXR28666

65. anteisopentadecanoyl-1-acylglycerol-3-phosphate O-acyltransferase, EC 2.3.1.51
   1-anteisopentadecanoyl-sn-glycerol 3-phosphate (12-methyl-tetradecanoyl, anteiso-C15) + fa4coa,Anteiso-C15:0 CoA Anteisopentadecanoyl-CoA → CoA + H+ + 1,2-dianteisopentadecanoyl-sn-glycerol 3-phosphate (12-methyl-tetradecanoyl, anteiso-C15)  (cytosol)
   Genes: SA21178_RS16995
   MetaNetX MNXR28675

66. anteisopentadecanoyl-phosphatidate cytidylyltransferase, EC 2.7.7.41
   CTP + H+ + 1,2-dianteisopentadecanoyl-sn-glycerol 3-phosphate (12-methyl-tetradecanoyl, anteiso-C15) → CDP-1,2-dianteisopentadecanoylglycerol (12-methyl-tetradecanoyl, anteiso-C15) + Diphosphate  (cytosol)
   Genes: SA21178_RS17595
   MetaNetX MNXR80505

67. anteisopentadecanoyl-CDPdiacylglycerolsn-glycerol-3-phosphate 3-phosphatidyltransferase, EC 2.7.8.5
   CDP-1,2-dianteisopentadecanoylglycerol (12-methyl-tetradecanoyl, anteiso-C15) + Glycerol 3-phosphate → CMP + H+ + Phosphatidylglycerophosphate (12-methyl-tetradecanoyl, anteiso-C15)  (cytosol)
   Genes: SA21178_RS17485
   MetaNetX MNXR28720

68. anteisoheptadecanoyl-glycerol-3-phosphate O-acyltransferase, EC 2.3.1.15
   fa12coa,Anteiso-C17:0 CoA Anteisoheptadecanoyl-CoA + Glycerol 3-phosphate → 1-anteisoheptadecanoyl-sn-glycerol 3-phosphate (14-methyl-hexadecanoyl, anteiso-C17) + CoA  (cytosol)
   Genes: SA21178_RS13380 and SA21178_RS17775
   MetaNetX MNXR28663

69. anteisoheptadecanoyl-1-acylglycerol-3-phosphate O-acyltransferase, EC 2.3.1.51
   1-anteisoheptadecanoyl-sn-glycerol 3-phosphate (14-methyl-hexadecanoyl, anteiso-C17) + fa12coa,Anteiso-C17:0 CoA Anteisoheptadecanoyl-CoA → CoA + 1,2-dianteisoheptadecanoyl-sn-glycerol 3-phosphate (14-methyl-hexadecanoyl, anteiso-C17)  (cytosol)
   Genes: SA21178_RS16995
   MetaNetX MNXR28671

70. anteisoheptadecanoyl-phosphatidate cytidylyltransferase, EC 2.7.7.41
   CTP + H+ + 1,2-dianteisoheptadecanoyl-sn-glycerol 3-phosphate (14-methyl-hexadecanoyl, anteiso-C17) → CDP-1,2-dianteisoheptadecanoylglycerol (14-methyl-hexadecanoyl, anteiso-C17) + Diphosphate  (cytosol)
   Genes: SA21178_RS17595
   MetaNetX MNXR80502

71. anteisoheptadecanoyl-CDPdiacylglycerolsn-glycerol-3-phosphate 3-phosphatidyltransferase, EC 2.7.8.5
   CDP-1,2-dianteisoheptadecanoylglycerol (14-methyl-hexadecanoyl, anteiso-C17) + Glycerol 3-phosphate → CMP + H+ + Phosphatidylglycerophosphate (14-methyl-hexadecanoyl, anteiso-C17)  (cytosol)
   Genes: SA21178_RS17485
   MetaNetX MNXR28717

72. anteisoheptadecanoyl-Phosphatidylglycerophosphate phosphohydrolase, EC 3.1.3.27
   H2O + Phosphatidylglycerophosphate (14-methyl-hexadecanoyl, anteiso-C17) → Phosphatidylglycerol (14-methyl-hexadecanoyl, anteiso-C17) + phosphate  (cytosol)
   MetaNetX MNXR28723

73. anteisoheptadecanoyl-CDPdiacylglycerol-serine O-phosphatidyltransferase, EC 2.7.8.8
   CDP-1,2-dianteisoheptadecanoylglycerol (14-methyl-hexadecanoyl, anteiso-C17) + L-serine → CMP + H+ + Phosphatidylserine (14-methyl-hexadecanoyl, anteiso-C17)  (cytosol)
   MetaNetX MNXR28684

74. anteisoheptadecanoyl-phosphatidylserine decarboxylase, EC 4.1.1.65
   H+ + Phosphatidylserine (14-methyl-hexadecanoyl, anteiso-C17) → CO2 + Phosphatidylethanolamine (14-methyl-hexadecanoyl, anteiso-C17)  (cytosol)
   MetaNetX MNXR28690

75. anteisoheptadecanoyl-phosphatidic acid phosphatase, EC 3.1.3.4
   H2O + 1,2-dianteisoheptadecanoyl-sn-glycerol 3-phosphate (14-methyl-hexadecanoyl, anteiso-C17) → 1,2-Dianteisoheptadecanoyl-sn-glycerol + phosphate  (cytosol)
   MetaNetX MNXR28696

76. anteisoheptadecanoyl-UDP-glucosyltransferase (monoglucosyl)
   1,2-Dianteisoheptadecanoyl-sn-glycerol + UDPglucose ⇌ H+ + Monoglucosyl-1,2 dianteisoheptadecanoylglycerol + UDP  (cytosol)
   Genes: SA21178_RS16465
   MetaNetX MNXR80529

77. anteisoheptadecanoyl-UDP-glucosyltransferase (diglucosyl)
   Monoglucosyl-1,2 dianteisoheptadecanoylglycerol + UDPglucose ⇌ Diglucosyl-1,2 dianteisoheptadecanoylglycerol + H+ + UDP  (cytosol)
   Genes: SA21178_RS16465
   MetaNetX MNXR80520

78. anteisoheptadecanoyl-Diacylglycerol kinase, EC 2.7.1.107
   1,2-Dianteisoheptadecanoyl-sn-glycerol + ATP → ADP + H+ + 1,2-dianteisoheptadecanoyl-sn-glycerol 3-phosphate (14-methyl-hexadecanoyl, anteiso-C17)  (cytosol)
   Genes: SA21178_RS04215
   MetaNetX MNXR28711

79. isotetradecanoyl-glycerol-3-phosphate O-acyltransferase, EC 2.3.1.15
   Glycerol 3-phosphate + H+ + fa1coa,Iso-C14:0 CoA Isotetradecanoyl-CoA → 1-isotetradecanoyl-sn-glycerol 3-phosphate (12-methyl-tridecanoyl, iso-C14) + CoA  (cytosol)
   Genes: SA21178_RS13380 and SA21178_RS17775
   MetaNetX MNXR28664

80. isotetradecanoyl-1-acylglycerol-3-phosphate O-acyltransferase, EC 2.3.1.51
   1-isotetradecanoyl-sn-glycerol 3-phosphate (12-methyl-tridecanoyl, iso-C14) + fa1coa,Iso-C14:0 CoA Isotetradecanoyl-CoA → CoA + H+ + 1,2-diisotetradecanoyl-sn-glycerol 3-phosphate (12-methyl-tridecanoyl, iso-C14)  (cytosol)
   Genes: SA21178_RS16995
   MetaNetX MNXR28673

81. isotetradecanoyl-phosphatidate cytidylyltransferase, EC 2.7.7.41
   CTP + H+ + 1,2-diisotetradecanoyl-sn-glycerol 3-phosphate (12-methyl-tridecanoyl, iso-C14) → CDP-1,2-diisotetradecanoylglycerol (12-methyl-tridecanoyl, iso-C14) + Diphosphate  (cytosol)
   Genes: SA21178_RS17595
   MetaNetX MNXR80503

Subsystem: Glycerophospholipid metabolism